Path2Models BMID000000142096: Riboflavin metabolism
Organism: Corynebacterium pseudotuberculosis 42/02-A
11 reactions and 6 genes.
The model assigns no subsystems; reactions are grouped by the KEGG pathway of their KEGG reaction, so a group may be only a fragment of its pathway. Arrows are two-way because the pipeline did not curate directions.

- H(+) + ATP + flavin mononucleotide ⇌ diphosphate(3-) + FAD in the intracellular. ATP:FMN adenylyltransferase (EC 2.7.7.2), encoded by Cp4202_1260.
- 3 H2O + GTP ⇌ 2 H(+) + diphosphate(3-) + formate + 2,5-diamino-4-hydroxy-6-(5-phosphonatoribosylamino)pyrimidine(3-) in the intracellular. GTP 7,8-8,9-dihydrolase (diphosphate-forming) (EC 3.5.4.25), encoded by Cp4202_1105.
- H(+) + H2O + 2,5-diamino-4-hydroxy-6-(5-phosphonatoribosylamino)pyrimidine(3-) ⇌ NH4(+) + 5-amino-6-(5-phospho-D-ribosylamino)uracil in the intracellular. 2,5-Diamino-6-hydroxy-4-(5-phosphoribosylamino)-pyrimidine 2-aminohydrolase (EC 3.5.4.26), encoded by Cp4202_1107.
- H(+) + 5-amino-6-(5-phospho-D-ribosylamino)uracil + NADPH ⇌ 5-amino-6-(5-phospho-D-ribitylamino)uracil + NADP(+) in the intracellular. 5-amino-6-(5-phosphoribitylamino)uracil:NADP+ 1'-oxidoreductase (EC 1.1.1.193), encoded by Cp4202_1107.
- 2 H(+) + flavin mononucleotide + NADPH ⇌ FMNH2 + NADP(+) in the intracellular. FMNH2:NADP+ oxidoreductase (EC 1.5.1.-, 1.5.1.29, 1.5.1.38, 1.5.1.39), encoded by Cp4202_1226.
- 2 H(+) + NADH(2-) + flavin mononucleotide ⇌ FMNH2 + NAD(+) in the intracellular. FMNH2:NAD+ oxidoreductase (EC 1.5.1.-, 1.5.1.29, 1.5.1.39, 1.5.1.41, 1.5.1.42), encoded by Cp4202_1226.
- H(+) + 1-deoxy-L-glycero-tetrulose 4-phosphate + formate ⇌ D-ribulose 5-phosphate(2-) in the intracellular. D-ribulose 5-phosphate formate-lyase (L-3,4-dihydroxybutan-2-one 4-phosphate-forming) (EC 4.1.99.12), encoded by Cp4202_1105.
- H(+) + flavin mononucleotide + ADP ⇌ riboflavin + ATP in the intracellular. ATP:riboflavin 5'-phosphotransferase (EC 2.7.1.26), encoded by Cp4202_1260.
- H(+) + riboflavin + 5-amino-6-(D-ribitylamino)uracil ⇌ H(+) + 2 6,7-dimethyl-8-(1-D-ribityl)lumazine in the intracellular. 6,7-Dimethyl-8-(1-D-ribityl)lumazine:6,7-dimethyl-8-(1-D-ribityl)lumazine 2,3-butanediyltransferase (EC 2.5.1.9), encoded by Cp4202_1106.
- H(+) + 6,7-dimethyl-8-(1-D-ribityl)lumazine + 2 H2O + phosphate ⇌ H(+) + 1-deoxy-L-glycero-tetrulose 4-phosphate + 5-amino-6-(D-ribitylamino)uracil in the intracellular. 5-amino-6-(D-ribitylamino)uracil butanedionetransferase (EC 2.5.1.78, 2.5.1.9), encoded by Cp4202_1104.
- H(+) + CDP + flavin mononucleotide ⇌ riboflavin + CTP(3-) in the intracellular. CTP:riboflavin 5'-phosphotransferase (EC 2.7.1.161), encoded by Cp4202_1260.

Genes: Cp4202_1105, Cp4202_1260, Cp4202_1107, Cp4202_1104, Cp4202_1106, Cp4202_1226